Organism: Bos taurus
Category: Metabolite Pathway / Metabolic
Propagated by homology from SMP0018303

Reactions among these elements
1. PA(18:0/16:0) + Water => DG(18:0/16:0/0:0) + Phosphate; enzyme: Phosphatidate phosphatase
2. DG(18:0/16:0/0:0) + Osbondoyl-CoA => TG(18:0/16:0/22:5(4Z,7Z,10Z,13Z,16Z)) + Coenzyme A; enzyme: Diacylglycerol O-acyltransferase
3. Dihydroxyacetone phosphate + NADH => Glycerol 3-phosphate + NAD; enzyme: Glycerol-3-phosphate dehydrogenase [NAD(+)], cytoplasmic (GPD1)
4. Stearoyl-CoA + Glycerol 3-phosphate => Coenzyme A + LysoPA(18:0/0:0); enzyme: Glycerol-3-phosphate acyltransferase (GNPAT), glycerol-3-phosphate acyltransferase

Proteins
Glycerol-3-phosphate dehydrogenase [NAD(+)], cytoplasmic (GPD1, Q5EA88)

Metabolites
Coenzyme A; DG(18:0/16:0/0:0); Dihydroxyacetone phosphate; Glycerol 3-phosphate; Hydrogen Ion; LysoPA(18:0/0:0); NAD; NADH; Osbondoyl-CoA; PA(18:0/16:0); Phosphate; Stearoyl-CoA; TG(18:0/16:0/22:5(4Z,7Z,10Z,13Z,16Z)); Water

Summary
A triglyceride (TG, triacylglycerol, TAG, or triacylglyceride) is an ester derived from glycerol and three fatty acids. Triglycerides are the main constituents of body fat in humans and other animals, as well as vegetable fat. They are also present in the blood to enable the bidirectional transference of adipose fat and blood glucose from the liver, and are a major component of human skin oils. (Wikipedia) De novo biosynthesis of triglycerides is also known as the phosphatidic acid pathway, and it is mainly associated with the liver and adipose tissue. All membrane-localized enzymes are coloured dark green in the image. First, dihydroxyacetone phosphate (or glycerone phosphate) from glycolysis is used by the cytosolic enzyme glycerol-3-phosphate dehydrogenase [NAD(+)] to synthesize sn-glycerol 3-phosphate. Second, the mitochondrial outer membrane enzyme glycerol-3-phosphate acyltransferase esterifies an acyl-group to the sn-1 position of sn-glycerol 3-phosphate to form 1-acyl-sn-glycerol 3-phosphate (lysophosphatidic acid or LPA). The next three steps are localized to the endoplasmic reticulum membrane. The enzyme 1-acyl-sn-glycerol-3-phosphate acyltransferase converts LPA into phosphatidic acid (1,2-diacyl-sn-glycerol 3-phosphate) by esterifying an acyl-group to the sn-2 position of the glycerol backbone. Next, magnesium-dependent phosphatidate phosphatase catalyzes the conversion of phosphatidic acid into diacylglycerol. Last, the enzyme diacylglycerol O-acyltransferase synthesizes triacylglycerol from diacylglycerol and a fatty acyl-CoA.

References
PMID 16305752, PMID 16276094, PMID 11860120, PMID 19393038, PMID 11827942, PMID 12077321

Pathway: De Novo Triacylglycerol Biosynthesis TG(18:0/16:0/22:5(4Z,7Z,10Z,13Z,16Z)) (SMP0152219)